# Biosynthesis of nucleotide sugars - Modestobacter italicus
KEGG pathway mmar01250
Organism: Modestobacter italicus (Prokaryotes > Bacteria > Actinomycetota > Modestobacter)
Derived from the reference map by orthology, which does not show that the pathway is active here.
Class: Pathway map

[UDP-MurNAc biosynthesis, Fru-6P => UDP-MurNAc (module M00995, complete in this genome)]
1) D-Fructose 6-phosphate => D-Glucosamine 6-phosphate. L-Glutamine + D-Fructose 6-phosphate <=> L-Glutamate + D-Glucosamine 6-phosphate (R00768, EC 2.6.1.16). Catalysed by glutamine---fructose-6-phosphate transaminase (isomerizing): glmS (MODMU_4874).
2) D-Glucosamine 6-phosphate => alpha-D-Glucosamine 1-phosphate. alpha-D-Glucosamine 1-phosphate <=> D-Glucosamine 6-phosphate (R02060, EC 5.4.2.10). Catalysed by phosphoglucosamine mutase: glmM (MODMU_4875).
3) alpha-D-Glucosamine 1-phosphate => N-Acetyl-alpha-D-glucosamine 1-phosphate. Acetyl-CoA + alpha-D-Glucosamine 1-phosphate <=> CoA + N-Acetyl-alpha-D-glucosamine 1-phosphate (R05332, EC 2.3.1.157). Catalysed by bifunctional UDP-N-acetylglucosamine pyrophosphorylase / glucosamine-1-phosphate N-acetyltransferase: glmU (MODMU_0952).
4) N-Acetyl-alpha-D-glucosamine 1-phosphate => UDP-N-acetyl-alpha-D-glucosamine. UTP + N-Acetyl-alpha-D-glucosamine 1-phosphate <=> Diphosphate + UDP-N-acetyl-alpha-D-glucosamine (R00416, EC 2.7.7.23). Catalysed by bifunctional UDP-N-acetylglucosamine pyrophosphorylase / glucosamine-1-phosphate N-acetyltransferase: glmU.
5) UDP-N-acetyl-alpha-D-glucosamine => UDP-N-acetyl-3-(1-carboxyvinyl)-D-glucosamine. Phosphoenolpyruvate + UDP-N-acetyl-alpha-D-glucosamine <=> UDP-N-acetyl-3-(1-carboxyvinyl)-D-glucosamine + Orthophosphate (R00660, EC 2.5.1.7). Catalysed by UDP-N-acetylglucosamine 1-carboxyvinyltransferase: MODMU_2087, murA (MODMU_4534).
6) UDP-N-acetyl-3-(1-carboxyvinyl)-D-glucosamine => UDP-N-acetylmuramate. UDP-N-acetylmuramate + NAD+ <=> UDP-N-acetyl-3-(1-carboxyvinyl)-D-glucosamine + NADH + H+ (R03191, EC 1.3.1.98). Catalysed by UDP-N-acetylmuramate dehydrogenase: murB (MODMU_5021). Alternatively: UDP-N-acetylmuramate + NADP+ <=> UDP-N-acetyl-3-(1-carboxyvinyl)-D-glucosamine + NADPH + H+ (R03192, EC 1.3.1.98). Catalysed by UDP-N-acetylmuramate dehydrogenase: murB.

[UDP-Glc biosynthesis, Glc => UDP-Glc (module M00549, complete in this genome)]
1) alpha-D-Glucose => alpha-D-Glucose 6-phosphate. ATP + alpha-D-Glucose <=> ADP + alpha-D-Glucose 6-phosphate (R01786, EC 2.7.1.2). Catalysed by glucokinase: glcK (MODMU_3516). Alternatively: Polyphosphate + alpha-D-Glucose <=> Polyphosphate + alpha-D-Glucose 6-phosphate (R02189, EC 2.7.1.63). Catalysed by polyphosphate glucokinase: ppgK (MODMU_3932).
2) alpha-D-Glucose 6-phosphate => D-Glucose 1-phosphate. D-Glucose 1-phosphate <=> alpha-D-Glucose 6-phosphate (R00959, EC 5.4.2.2). Catalysed by phosphoglucomutase: pgm (MODMU_5540).
3) D-Glucose 1-phosphate => UDP-glucose. UTP + D-Glucose 1-phosphate <=> Diphosphate + UDP-glucose (R00289, EC 2.7.7.9). Catalysed by UTP--glucose-1-phosphate uridylyltransferase: gtaB (MODMU_0932).

[dTDP-L-Rha biosynthesis, Glc-1P => dTDP-L-Rha (module M00793, complete in this genome)]
1) D-Glucose 1-phosphate => dTDP-glucose. dTTP + D-Glucose 1-phosphate <=> Diphosphate + dTDP-glucose (R02328, EC 2.7.7.24). Catalysed by glucose-1-phosphate thymidylyltransferase: rfbA (MODMU_4707).
2) dTDP-glucose => dTDP-4-oxo-6-deoxy-D-glucose. dTDP-glucose <=> dTDP-4-oxo-6-deoxy-D-glucose + H2O (R06513, EC 4.2.1.46). Catalysed by dTDP-glucose 4,6-dehydratase: MODMU_0532, rfbB (MODMU_4706).
3) dTDP-4-oxo-6-deoxy-D-glucose <=> dTDP-4-dehydro-beta-L-rhamnose (R06514, EC 5.1.3.13). Catalysed by dTDP-4-dehydrorhamnose 3,5-epimerase: strM (MODMU_4704).
4) dTDP-4-dehydro-beta-L-rhamnose => dTDP-L-rhamnose. dTDP-L-rhamnose + NADP+ <=> dTDP-4-dehydro-beta-L-rhamnose + NADPH + H+ (R02777, EC 1.1.1.133). Catalysed by dTDP-4-dehydrorhamnose reductase: rfbD (MODMU_4705).

[GDP-Man biosynthesis, Fru-6P => GDP-Man (module M01000, complete in this genome)]
1) D-Fructose 6-phosphate <=> D-Mannose 6-phosphate. D-Mannose 6-phosphate <=> D-Fructose 6-phosphate (R00772, EC 5.3.1.8). Catalysed by mannose-6-phosphate isomerase: manA (MODMU_1461), manA (MODMU_4690).
2) D-Mannose 6-phosphate <=> D-Mannose 1-phosphate (R01818, EC 5.4.2.8). Catalysed by phosphomannomutase: manB (MODMU_4695), MODMU_4787.
3) D-Mannose 1-phosphate => GDP-mannose. GTP + D-Mannose 1-phosphate <=> Diphosphate + GDP-mannose (R00885, EC 2.7.7.13). Catalysed by mannose-1-phosphate guanylyltransferase: manC (MODMU_4711).

[UDP-Gal biosynthesis, Gal => UDP-Gal (module M00554, complete in this genome)]
1) alpha-D-Galactose => alpha-D-Galactose 1-phosphate. ATP + alpha-D-Galactose <=> ADP + alpha-D-Galactose 1-phosphate (R01092, EC 2.7.1.6). Catalysed by galactokinase: galK (MODMU_2729), galK (MODMU_4615).
2) alpha-D-Galactose 1-phosphate => UDP-alpha-D-galactose. UDP-glucose + alpha-D-Galactose 1-phosphate <=> D-Glucose 1-phosphate + UDP-alpha-D-galactose (R00955, EC 2.7.7.12). Catalysed by UDPglucose--hexose-1-phosphate uridylyltransferase: galT (MODMU_4616).

[UDP-GlcA/GalA biosynthesis, UDP-Glc => UDP-GlcA => UDP-GalA (module M00999, complete in this genome)]
1) UDP-glucose => UDP-glucuronate. UDP-glucose + H2O + 2 NAD+ <=> UDP-glucuronate + 2 NADH + 2 H+ (R00286, EC 1.1.1.22). Catalysed by UDPglucose 6-dehydrogenase: rkpK (MODMU_0460), rkpK (MODMU_2684).
2) UDP-glucuronate <=> UDP-D-galacturonate (R01385, EC 5.1.3.6). Catalysed by UDP-glucuronate 4-epimerase: capI (MODMU_2687).

[UDP-Galf biosynthesis, UDP-Glc => UDP-Galf (module M01004, complete in this genome)]
1) UDP-glucose <=> UDP-alpha-D-galactose (R00291, EC 5.1.3.2). Catalysed by UDP-glucose 4-epimerase: MODMU_0819, exoB (MODMU_0869), MODMU_1419, galE (MODMU_4820), galE (MODMU_5003).
2) UDP-alpha-D-galactose <=> UDP-alpha-D-galactofuranose (R00505, EC 5.4.99.9). Catalysed by UDP-galactopyranose mutase: rfbD (MODMU_4714).

[ADP-LDmanHep biosynthesis, sedoheptulose-7P => ADP-LDmanHep (module M00064, partly present)]
1) Sedoheptulose 7-phosphate <=> D-glycero-beta-D-manno-Heptose 7-phosphate (R05645, EC 5.3.1.28). Catalysed by D-sedoheptulose 7-phosphate isomerase: gmhA (MODMU_0527).
2) D-glycero-beta-D-manno-Heptose 7-phosphate => D-glycero-beta-D-manno-Heptose 1,7-bisphosphate. ATP + D-glycero-beta-D-manno-Heptose 7-phosphate <=> ADP + D-glycero-beta-D-manno-Heptose 1,7-bisphosphate (R05646, EC 2.7.1.167). Catalysed by D-beta-D-heptose 7-phosphate kinase / D-beta-D-heptose 1-phosphate adenosyltransferase: hldE (MODMU_0528).
3) D-glycero-beta-D-manno-Heptose 1,7-bisphosphate => D-glycero-beta-D-manno-Heptose 1-phosphate. Reaction R05647. No gene is listed for this step.
4) D-glycero-beta-D-manno-Heptose 1-phosphate => ADP-D-glycero-beta-D-manno-heptose. ATP + D-glycero-beta-D-manno-Heptose 1-phosphate <=> Diphosphate + ADP-D-glycero-beta-D-manno-heptose (R05644, EC 2.7.7.70). Catalysed by D-beta-D-heptose 7-phosphate kinase / D-beta-D-heptose 1-phosphate adenosyltransferase: hldE.
5) ADP-D-glycero-beta-D-manno-heptose => ADP-L-glycero-beta-D-manno-heptose. Reaction R05176. No gene is listed for this step.

[Further reactions]
  dTDP-3,4-dioxo-2,6-dideoxy-D-glucose => dTDP-4-oxo-2,6-dideoxy-D-glucose. dTDP-3,4-dioxo-2,6-dideoxy-D-glucose + NADPH + H+ <=> dTDP-4-oxo-2,6-dideoxy-D-glucose + NADP+ (R05526, EC 1.1.1.384). Catalysed by dTDP-3,4-didehydro-2,6-dideoxy-alpha-D-glucose 3-reductase: MODMU_0768.
  Sedoheptulose 7-phosphate <=> D-glycero-alpha-D-manno-Heptose 7-phosphate (R09769, EC 5.3.1.28). Catalysed by D-sedoheptulose 7-phosphate isomerase: gmhA.
  D-Glucose 1-phosphate => ADP-glucose. ATP + D-Glucose 1-phosphate <=> Diphosphate + ADP-glucose (R00948, EC 2.7.7.27). Catalysed by glucose-1-phosphate adenylyltransferase: glgC (MODMU_0882), glgC (MODMU_1181), glgC (MODMU_2474).
  dTDP-6-deoxy-beta-L-talose <=> dTDP-L-rhamnose (R10279, EC 5.1.3.25). Catalysed by dTDP-L-rhamnose 4-epimerase: MODMU_1160.
  alpha-D-Glucose 6-phosphate <=> D-Fructose 6-phosphate (R13199, EC 5.3.1.9). Catalysed by glucose-6-phosphate isomerase: pgi (MODMU_4321).
  UDP-L-arabinose <=> UDP-L-arabinofuranose (R09009, EC 5.4.99.9). Catalysed by UDP-galactopyranose mutase: rfbD.
  D-Fructose => D-Fructose 6-phosphate. ATP + D-Fructose <=> ADP + D-Fructose 6-phosphate (R00760, EC 2.7.1.4). Catalysed by fructokinase: frk (MODMU_2210), MODMU_2473.

[Modules complete in this genome]
  UDP-Glc biosynthesis, Glc => UDP-Glc (M00549)
  UDP-Gal biosynthesis, Gal => UDP-Gal (M00554)
  dTDP-L-Rha biosynthesis, Glc-1P => dTDP-L-Rha (M00793)
  UDP-GlcNAc biosynthesis, prokaryotes, Fru-6P => UDP-GlcNAc (M00909)
  UDP-MurNAc biosynthesis, Fru-6P => UDP-MurNAc (M00995)
  UDP-GlcA/GalA biosynthesis, UDP-Glc => UDP-GlcA => UDP-GalA (M00999)
  UDP-Galf biosynthesis, UDP-Glc => UDP-Galf (M01004)
  GDP-Man biosynthesis, Fru-6P => GDP-Man (M01000)
